One subsystem of Mergem of Model Exported from COBRA Toolbox translated to bigg (mergem v1.1.0) (felipeg210303/Bacillus_GEMs_Paper), a genome-scale metabolic model of Bacillus subtilis subsp. subtilis str. 168: 4 reactions and 6 genes.
The model file names no subsystems; reactions are grouped by the subsystem or pathway that their identifiers have in BiGG, VMH, KEGG or MetaCyc, so a group may be only a fragment of its pathway.

1. Nicotinamidase (EC 3.5.1.19)
   H2O|Water|HO-|OH-|h2o + Nicotinamide|Nicotinic acid amide|Niacinamide|Vitamin PP|nicotinamide|NICO|niacinamide -> Nicotinate|Nicotinic acid|Niacin|3-Pyridinecarboxylic acid|nicotinate + NH3|Ammonia|Ammonium|NH4+|NH4plus|nh4+  (unknown or cytosol or extracellular)
   Genes: pncA [BSU31760] or yaaI [BSU00170]

2. NAD synthetase (EC 6.3.1.5), EC 6.3.5.1
   ATP|Adenosine 5'-triphosphate|atp + Deamino-NAD+|Deamido-NAD+|Deamido-NAD|deamido-NAD+|deamido-nad + NH3|Ammonia|Ammonium|NH4+|NH4plus|nh4+ -> AMP|Adenosine 5'-monophosphate|Adenylic acid|Adenylate|5'-AMP|5'-Adenylic acid|5'-Adenosine monophosphate|Adenosine 5'-phosphate|amp + NAD+|NAD|Nicotinamide adenine dinucleotide|DPN|Diphosphopyridine nucleotide|Nadide|Nicotinamideadeninedinucleotide|nad + Pyrophosphate|Pyrophosphoric acid|Diphosphate|PPi|diphosphate|pyrophosphate  (unknown or cytosol or extracellular)
   Genes: nadE [BSU03130]

3. Purine nucleoside phosphorylase (EC 2.4.2.1)
   Adenosine|adenosine + H+|h+ + Orthophosphate|Phosphate|Phosphoric acid|Orthophosphoric acid|phosphate|pi <-> Adenine|6-Aminopurine|adenine + alpha-D-Ribose 1-phosphate|Ribose 1-phosphate|D-Ribose 1-phosphate|alpha-D-Ribose1-phosphate|D-ribose-1-phosphate|D-ribose 1-phosphate  (unknown or cytosol or extracellular)
   Genes: pupG [BSU23490] or deoD [BSU19630]

4. Quinolinate phosphoribosyltransferase [decarboxylating] (EC 2.4.2.19)
   2 H+|h+ + 5-Phospho-alpha-D-ribose 1-diphosphate|5-Phosphoribosyl diphosphate|5-Phosphoribosyl 1-pyrophosphate|PRPP|5-Phospho-alpha-D-ribose1-diphosphate|5-phosphoribosyl-1-pyrophosphate|5-phospho-alpha-D-ribose 1-diphosphate|prpp + Pyridine-2,3-dicarboxylate|Quinolinic acid|Quinolinate|2,3-Pyridinedicarboxylic acid|quinolinate -> CO2|Carbon dioxide|co2 + Nicotinate D-ribonucleotide|beta-Nicotinate D-ribonucleotide|Nicotinate ribonucleotide|Nicotinic acid ribonucleotide|NicotinateD-ribonucleotide|nicotinate ribonucleotide + Pyrophosphate|Pyrophosphoric acid|Diphosphate|PPi|diphosphate|pyrophosphate  (unknown or cytosol or extracellular)
   Genes: nadC [BSU27860]

Genes: nadE, pncA, yaaI, pupG, deoD, nadC

Subsystem: NAD Biosynthesis